AGORA2 Staphylococcus aureus M1405: Naphthalene degradation
Organism: Staphylococcus aureus M1405
3 reactions and 1 gene.

1. salicylate,NADH:oxygen oxidoreductase (HSNOOX), EC 1.14.13.1
   4-Hydroxymethylsalicylate + 2 H+ + NADH + O2 => 4-Hydroxymethylcatechol + CO2 + H2O + NAD+  (cytosol)
   Genes: WWQ_RS15285

2. salicylate,NADH:oxygen oxidoreductase (MCREAOOX), EC 1.14.13.1
   2 H+ + m-Cresotic acid + NADH + O2 => 4-Methylcatechol + CO2 + H2O + NAD+  (cytosol)
   Genes: WWQ_RS15285

3. salicylate,NADH:oxygen oxidoreductase (SNOOX), EC 1.14.13.1
   3-Methylsalicylate + 2 H+ + NADH + O2 => 3-Methylcatechol + CO2 + H2O + NAD+  (cytosol)
   Genes: WWQ_RS15285